Pyrimidine catabolism in Escherichia coli 2853500
Subsystem of AGORA2 Escherichia coli 2853500, a genome-scale metabolic model of Escherichia coli 2853500, version 2.01. It holds 16 reactions and 19 genes.

- 2-Deoxy-5-hydroxymethylcytidine-5-diphosphate + ATP <=> 2-Deoxy-5-hydroxymethylcytidine-5-triphosphate + ADP in the cytosol. ATP:2-deoxy-5-hydroxymethylcytidine-5-diphosphate phosphotransferase, encoded by WP_000963837.1.
- cytosine + H2O + H+ => Ammonium + uracil in the cytosol. Cytosine Deaminase (EC 3.5.4.1), encoded by WP_001299008.1 or EC2853500_RS20970. Rhea 20608; KEGG R00974; MetaNetX MNXR96927.
- phosphate + Uridine <=> alpha-D-Ribose 1-phosphate + uracil in the cytosol. Pyrimidine-Nucleoside Phosphorylase (Uracil) (EC 2.4.2.2, 2.4.2.3), encoded by EC2853500_RS02815 or WP_000045180.1. Rhea 24391; KEGG R01876; MetaNetX MNXR103377.
- dCTP + 2 H2O => dUMP + Ammonium + Diphosphate in the cytosol. dCTP aminohydrolase (dUMP-forming), encoded by EC2853500_RS11070 or WP_000553555.1. MetaNetX MNXR93919.
- dUMP + H2O => Deoxyuridine + phosphate in the cytosol. 5-Nucleotidase (dUMP) (EC 3.1.3.5, 3.1.3.89), encoded by EC2853500_RS20260 or EC2853500_RS07930. Rhea 29358; KEGG R02102; MetaNetX MNXR102028.
- 5,6-dihydrouracil + H2O => N-carbamoyl-beta-alaninate + H+ in the cytosol. Dihydropyrimidinase (5, 6-Dihydrouracil) (EC 3.5.2.2), encoded by EC2853500_RS06325 or EC2853500_RS01235. Rhea 16124; KEGG R02269; MetaNetX MNXR97432.
- 5,6-dihydrothymine + H2O => 3-Ureidoisobutyrate + H+ in the cytosol. Dihydropyrimidinase (Dihydrothymine) (EC 3.5.2.2), encoded by EC2853500_RS01235 or EC2853500_RS06325. MetaNetX MNXR97433.
- dUTP + H2O => dUMP + H+ + Diphosphate in the cytosol. DUTP Diphosphatase (EC 3.6.1.-, 3.6.1.23, 3.6.1.9), encoded by (EC2853500_RS03725 or WP_000976070.1) or (WP_001305111.1 or EC2853500_RS11400 or WP_000892317.1). Rhea 10251; KEGG R02100; MetaNetX MNXR97822.
- 5-Methylcytosine + H2O + H+ => Ammonium + Thymine in the cytosol. 5-Methylcytosine aminohydrolase (EC 3.5.4.1), encoded by EC2853500_RS20970 or WP_001299008.1. MetaNetX MNXR83288.
- phosphate + Thymidine <=> 2-Deoxy-D-ribose 1-phosphate + Thymine in the cytosol. Thymidine Phosphorylase (EC 2.4.2.2, 2.4.2.4), encoded by WP_000477808.1 or EC2853500_RS00135. KEGG R01570; MetaNetX MNXR104887.
- H2O + UMP => phosphate + Uridine in the cytosol. 5-Nucleotidase (UMP) (EC 3.1.3.5), encoded by EC2853500_RS20260. Rhea 29362; KEGG R00963; MetaNetX MNXR102032.
- dCMP + H2O => Deoxycytidine + phosphate in the cytosol. 5-Nucleotidase (dCMP) (EC 3.1.3.5, 3.1.3.89), encoded by EC2853500_RS20260. Rhea 29366; KEGG R01664; MetaNetX MNXR102033.
- Deoxycytidine + H2O + H+ => Deoxyuridine + Ammonium in the cytosol. Deoxycytidine Deaminase (EC 3.5.4.5), encoded by (WP_000553555.1 or EC2853500_RS11070) or EC2853500_RS20030. Rhea 13436; KEGG R02485; MetaNetX MNXR97207.
- CMP + H2O => Cytidine + phosphate in the cytosol. 5-Nucleotidase (CMP) (EC 3.1.3.5, 3.1.3.91), encoded by EC2853500_RS20260. Rhea 29370; KEGG R00511; MetaNetX MNXR102034.
- Cytidine + H2O + H+ => Ammonium + Uridine in the cytosol. Cytidine Deaminase (EC 3.5.4.5), encoded by (EC2853500_RS11070 or WP_000553555.1) or EC2853500_RS20030. Rhea 16072; KEGG R01878; MetaNetX MNXR97039.
- dTMP + H2O => phosphate + Thymidine in the cytosol. 5-Nucleotidase (dTMP) (EC 3.1.3.35, 3.1.3.5, 3.1.3.89), encoded by EC2853500_RS20260. Rhea 11083; KEGG R01569; MetaNetX MNXR102035.